One subsystem of blankName (saracardoso/Metabolic_Models), a genome-scale metabolic model of Homo sapiens: 173 reactions and 4 genes.

1. MAR03538, EC 3.1.1.13
   cholesterol-ester-laur + H2O => cholesterol + H+ + lauric acid  (lysosome)
   Genes: LIPA or CEL Closed in the default model.

2. MAR03539, EC 3.1.1.13
   cholesterol-ester-tridec + H2O => cholesterol + H+ + tridecylic acid  (lysosome)
   Genes: LIPA or CEL Closed in the default model.

3. MAR03540, EC 3.1.1.13
   cholesterol-ester-myrist + H2O => cholesterol + H+ + myristic acid  (lysosome)
   Genes: LIPA or CEL Closed in the default model.

4. MAR03541, EC 3.1.1.13
   cholesterol-ester-9-tetrade + H2O => (9E)-tetradecenoic acid + cholesterol + H+  (lysosome)
   Genes: LIPA or CEL Closed in the default model.

5. MAR03542, EC 3.1.1.13
   cholesterol-ester-7-tetrade + H2O => (7Z)-tetradecenoic acid + cholesterol + H+  (lysosome)
   Genes: LIPA or CEL Closed in the default model.

6. MAR03543, EC 3.1.1.13
   cholesterol-ester-5-tetra + H2O => cholesterol + H+ + physeteric acid  (lysosome)
   Genes: LIPA or CEL Closed in the default model.

7. MAR03544, EC 3.1.1.13
   cholesterol-ester-penta + H2O => cholesterol + H+ + pentadecylic acid  (lysosome)
   Genes: LIPA or CEL Closed in the default model.

8. MAR03545, EC 3.1.1.13
   cholesterol-ester-palm + H2O => cholesterol + H+ + palmitate  (lysosome)
   Genes: LIPA or CEL
   Evidence: PMID 11230747, 8112342 Closed in the default model.

9. MAR03546, EC 3.1.1.13
   cholesterol-ester-7-hexa + H2O => 7-palmitoleic acid + cholesterol + H+  (lysosome)
   Genes: LIPA or CEL Closed in the default model.

10. MAR03547, EC 3.1.1.13
   cholesterol-ester-palmn + H2O => cholesterol + H+ + palmitolate  (lysosome)
   Genes: LIPA or CEL Closed in the default model.

11. MAR03548, EC 3.1.1.13
   cholesterol-ester-hepta + H2O => cholesterol + H+ + margaric acid  (lysosome)
   Genes: LIPA or CEL Closed in the default model.

12. MAR03549, EC 3.1.1.13
   cholesterol-ester-10-hepta + H2O => (10Z)-heptadecenoic acid + cholesterol + H+  (lysosome)
   Genes: LIPA or CEL Closed in the default model.

13. MAR03550, EC 3.1.1.13
   cholesterol-ester-9-heptade + H2O => 9-heptadecylenic acid + cholesterol + H+  (lysosome)
   Genes: LIPA or CEL Closed in the default model.

14. MAR03551, EC 3.1.1.13
   cholesterol-ester-stea + H2O => cholesterol + H+ + stearate  (lysosome)
   Genes: LIPA or CEL
   Evidence: PMID 11230747, 8112342 Closed in the default model.

15. MAR03552, EC 3.1.1.13
   cholesterol-ester-ol + H2O => cholesterol + H+ + oleate  (lysosome)
   Genes: LIPA or CEL
   Evidence: PMID 11230747, 8112342 Closed in the default model.

16. MAR03553, EC 3.1.1.13
   cholesterol-ester-13-octade + H2O => (13Z)-octadecenoic acid + cholesterol + H+  (lysosome)
   Genes: LIPA or CEL Closed in the default model.

17. MAR03554, EC 3.1.1.13
   cholesterol-ester-cis-vac + H2O => cholesterol + cis-vaccenic acid + H+  (lysosome)
   Genes: LIPA or CEL Closed in the default model.

18. MAR03555, EC 3.1.1.13
   cholesterol-ester-9-octa + H2O => cholesterol + elaidate + H+  (lysosome)
   Genes: LIPA or CEL Closed in the default model.

19. MAR03556, EC 3.1.1.13
   cholesterol-ester-7-octade + H2O => (7Z)-octadecenoic acid + cholesterol + H+  (lysosome)
   Genes: LIPA or CEL Closed in the default model.

20. MAR03557, EC 3.1.1.13
   cholesterol-ester-6,9-octa + H2O => (6Z,9Z)-octadecadienoic acid + cholesterol + H+  (lysosome)
   Genes: LIPA or CEL Closed in the default model.

21. MAR03558, EC 3.1.1.13
   cholesterol-ester-nanode + H2O => cholesterol + H+ + nonadecylic acid  (lysosome)
   Genes: LIPA or CEL Closed in the default model.

22. MAR03559, EC 3.1.1.13
   cholesterol-ester-eico + H2O => cholesterol + eicosanoate + H+  (lysosome)
   Genes: LIPA or CEL Closed in the default model.

23. MAR03560, EC 3.1.1.13
   cholesterol-ester-13-eicose + H2O => (13Z)-eicosenoic acid + cholesterol + H+  (lysosome)
   Genes: LIPA or CEL Closed in the default model.

24. MAR03561, EC 3.1.1.13
   cholesterol-ester-11-eico + H2O => cholesterol + cis-gondoic acid + H+  (lysosome)
   Genes: LIPA or CEL Closed in the default model.

25. MAR03562, EC 3.1.1.13
   cholesterol-ester-9-eicose + H2O => 9-eicosenoic acid + cholesterol + H+  (lysosome)
   Genes: LIPA or CEL Closed in the default model.

26. MAR03563, EC 3.1.1.13
   cholesterol-ester-8,11-eico + H2O => 8,11-eicosadienoic acid + cholesterol + H+  (lysosome)
   Genes: LIPA or CEL Closed in the default model.

27. MAR03564, EC 3.1.1.13
   cholesterol-ester-5,8,11-eico + H2O => cholesterol + H+ + mead acid  (lysosome)
   Genes: LIPA or CEL Closed in the default model.

28. MAR03565, EC 3.1.1.13
   cholesterol-ester-heneico + H2O => cholesterol + H+ + henicosanoic acid  (lysosome)
   Genes: LIPA or CEL Closed in the default model.

29. MAR03566, EC 3.1.1.13
   cholesterol-ester-docosa + H2O => behenic acid + cholesterol + H+  (lysosome)
   Genes: LIPA or CEL Closed in the default model.

30. MAR03567, EC 3.1.1.13
   cholesterol-ester-13-docose + H2O => cholesterol + cis-erucic acid + H+  (lysosome)
   Genes: LIPA or CEL Closed in the default model.

31. MAR03568, EC 3.1.1.13
   cholesterol-ester-11-docose + H2O => cholesterol + cis-cetoleic acid + H+  (lysosome)
   Genes: LIPA or CEL Closed in the default model.

32. MAR03569, EC 3.1.1.13
   cholesterol-ester-trico + H2O => cholesterol + H+ + tricosanoic acid  (lysosome)
   Genes: LIPA or CEL Closed in the default model.

33. MAR03570, EC 3.1.1.13
   cholesterol-ester-tetraco + H2O => cholesterol + H+ + lignocerate  (lysosome)
   Genes: LIPA or CEL Closed in the default model.

34. MAR03571, EC 3.1.1.13
   cholesterol-ester-15-tetra + H2O => cholesterol + H+ + nervonic acid  (lysosome)
   Genes: LIPA or CEL Closed in the default model.

35. MAR03572, EC 3.1.1.13
   cholesterol-ester-hexacosa + H2O => cerotic acid + cholesterol + H+  (lysosome)
   Genes: LIPA or CEL Closed in the default model.

36. MAR03573, EC 3.1.1.13
   cholesterol-ester-hexecose + H2O => cholesterol + H+ + ximenic acid  (lysosome)
   Genes: LIPA or CEL Closed in the default model.

37. MAR03574, EC 3.1.1.13
   cholesterol-ester-linolen + H2O => cholesterol + H+ + linolenate  (lysosome)
   Genes: LIPA or CEL Closed in the default model.

38. MAR03575, EC 3.1.1.13
   cholesterol-ester-6,9,12,15-octa + H2O => cholesterol + H+ + stearidonic acid  (lysosome)
   Genes: LIPA or CEL Closed in the default model.

39. MAR03576, EC 3.1.1.13
   cholesterol-ester-8,11,14,17-eico + H2O => cholesterol + H+ + omega-3-arachidonic acid  (lysosome)
   Genes: LIPA or CEL Closed in the default model.

40. MAR03577, EC 3.1.1.13
   cholesterol-ester-5,8,11,14,17-eico + H2O => cholesterol + EPA + H+  (lysosome)
   Genes: LIPA or CEL Closed in the default model.

41. MAR03578, EC 3.1.1.13
   cholesterol-ester-7,10,13,16,19-docosa + H2O => cholesterol + DPA + H+  (lysosome)
   Genes: LIPA or CEL Closed in the default model.

42. MAR03579, EC 3.1.1.13
   cholesterol-ester-9,12,15,18,21-tetra + H2O => (9Z,12Z,15Z,18Z,21Z)-TPA + cholesterol + H+  (lysosome)
   Genes: LIPA or CEL Closed in the default model.

43. MAR03580, EC 3.1.1.13
   cholesterol-ester-6,9,12,15,18,21-tetra + H2O => (6Z,9Z,12Z,15Z,18Z,21Z)-THA + cholesterol + H+  (lysosome)
   Genes: LIPA or CEL Closed in the default model.

44. MAR03581, EC 3.1.1.13
   cholesterol-ester-4,7,10,13,16,19-doco + H2O => cholesterol + DHA + H+  (lysosome)
   Genes: LIPA or CEL Closed in the default model.

45. MAR03582, EC 3.1.1.13
   cholesterol-ester-11,14,17-eico + H2O => (11Z,14Z,17Z)-eicosatrienoic acid + cholesterol + H+  (lysosome)
   Genes: LIPA or CEL Closed in the default model.

46. MAR03583, EC 3.1.1.13
   cholesterol-ester-13,16,19-doco + H2O => 13,16,19-docosatrienoic acid + cholesterol + H+  (lysosome)
   Genes: LIPA or CEL Closed in the default model.

47. MAR03584, EC 3.1.1.13
   cholesterol-ester-10,13,16,19-docosa + H2O => 10,13,16,19-docosatetraenoic acid + cholesterol + H+  (lysosome)
   Genes: LIPA or CEL Closed in the default model.

48. MAR03585, EC 3.1.1.13
   cholesterol-ester-12,15,18,21-tetracosa + H2O => 12,15,18,21-tetracosatetraenoic acid + cholesterol + H+  (lysosome)
   Genes: LIPA or CEL Closed in the default model.

49. MAR03586, EC 3.1.1.13
   cholesterol-ester-lin + H2O => cholesterol + H+ + linoleate  (lysosome)
   Genes: LIPA or CEL
   Evidence: PMID 11230747, 8112342 Closed in the default model.

50. MAR03587, EC 3.1.1.13
   cholesterol-ester-gamma-lin + H2O => cholesterol + gamma-linolenate + H+  (lysosome)
   Genes: LIPA or CEL Closed in the default model.

51. MAR03588, EC 3.1.1.13
   cholesterol-ester-dihomo-gamma + H2O => cholesterol + dihomo-gamma-linolenate + H+  (lysosome)
   Genes: LIPA or CEL Closed in the default model.

52. MAR03589, EC 3.1.1.13
   cholesterol-ester-arach + H2O => arachidonate + cholesterol + H+  (lysosome)
   Genes: LIPA or CEL
   Evidence: PMID 11230747, 8112342 Closed in the default model.

53. MAR03590, EC 3.1.1.13
   cholesterol-ester-7,10,13,16-docosa + H2O => adrenic acid + cholesterol + H+  (lysosome)
   Genes: LIPA or CEL Closed in the default model.

54. MAR03591, EC 3.1.1.13
   cholesterol-ester-9,12,15,18-tetraco + H2O => (9Z,12Z,15Z,18Z)-TTA + cholesterol + H+  (lysosome)
   Genes: LIPA or CEL Closed in the default model.

55. MAR03592, EC 3.1.1.13
   cholesterol-ester-6,9,12,15,18-tetraco + H2O => (6Z,9Z,12Z,15Z,18Z)-TPA + cholesterol + H+  (lysosome)
   Genes: LIPA or CEL Closed in the default model.

56. MAR03593, EC 3.1.1.13
   cholesterol-ester-4,7,10,13,16-docosa + H2O => (4Z,7Z,10Z,13Z,16Z)-DPA + cholesterol + H+  (lysosome)
   Genes: LIPA or CEL Closed in the default model.

57. MAR03594, EC 3.1.1.13
   cholesterol-ester-11,14-eicosa + H2O => (11Z,14Z)-eicosadienoic acid + cholesterol + H+  (lysosome)
   Genes: LIPA or CEL Closed in the default model.

58. MAR03595, EC 3.1.1.13
   cholesterol-ester-13,16-docosa + H2O => (13Z,16Z)-docosadienoic acid + cholesterol + H+  (lysosome)
   Genes: LIPA or CEL Closed in the default model.

59. MAR03596, EC 3.1.1.13
   cholesterol-ester-10,13,16-docosa + H2O => 10,13,16-docosatriynoic acid + cholesterol + H+  (lysosome)
   Genes: LIPA or CEL Closed in the default model.

60. MAR03625, EC 2.3.1.26
   cholesterol + lauroyl-CoA => cholesterol-ester-laur + CoA  (endoplasmic reticulum)
   Genes: SOAT1 or SOAT2 Closed in the default model.

61. MAR03684, EC 3.1.1.13
   cholesterol-ester-laur + H2O => cholesterol + H+ + lauric acid  (endoplasmic reticulum)
   Genes: LIPA or CEL Closed in the default model.

62. MAR03626, EC 2.3.1.26
   cholesterol + tridecanoyl-CoA => cholesterol-ester-tridec + CoA  (endoplasmic reticulum)
   Genes: SOAT1 or SOAT2 Closed in the default model.

63. MAR03685, EC 3.1.1.13
   cholesterol-ester-tridec + H2O => cholesterol + H+ + tridecylic acid  (endoplasmic reticulum)
   Genes: LIPA or CEL Closed in the default model.

64. MAR03627, EC 2.3.1.26
   cholesterol + myristoyl-CoA => cholesterol-ester-myrist + CoA  (endoplasmic reticulum)
   Genes: SOAT1 or SOAT2 Closed in the default model.

65. MAR03686, EC 3.1.1.13
   cholesterol-ester-myrist + H2O => cholesterol + H+ + myristic acid  (endoplasmic reticulum)
   Genes: LIPA or CEL Closed in the default model.

66. MAR03628, EC 2.3.1.26
   (9E)-tetradecenoyl-CoA + cholesterol => cholesterol-ester-9-tetrade + CoA  (endoplasmic reticulum)
   Genes: SOAT1 or SOAT2 Closed in the default model.

67. MAR03687, EC 3.1.1.13
   cholesterol-ester-9-tetrade + H2O => (9E)-tetradecenoic acid + cholesterol + H+  (endoplasmic reticulum)
   Genes: LIPA or CEL Closed in the default model.

68. MAR03629, EC 2.3.1.26
   (7Z)-tetradecenoyl-CoA + cholesterol => cholesterol-ester-7-tetrade + CoA  (endoplasmic reticulum)
   Genes: SOAT1 or SOAT2 Closed in the default model.

69. MAR03688, EC 3.1.1.13
   cholesterol-ester-7-tetrade + H2O => (7Z)-tetradecenoic acid + cholesterol + H+  (endoplasmic reticulum)
   Genes: LIPA or CEL Closed in the default model.

70. MAR03630, EC 2.3.1.26
   5-tetradecenoyl-CoA + cholesterol => cholesterol-ester-5-tetra + CoA  (endoplasmic reticulum)
   Genes: SOAT1 or SOAT2 Closed in the default model.

71. MAR03689, EC 3.1.1.13
   cholesterol-ester-5-tetra + H2O => cholesterol + H+ + physeteric acid  (endoplasmic reticulum)
   Genes: LIPA or CEL Closed in the default model.

72. MAR03631, EC 2.3.1.26
   cholesterol + pentadecanoyl-CoA => cholesterol-ester-penta + CoA  (endoplasmic reticulum)
   Genes: SOAT1 or SOAT2 Closed in the default model.

73. MAR03690, EC 3.1.1.13
   cholesterol-ester-penta + H2O => cholesterol + H+ + pentadecylic acid  (endoplasmic reticulum)
   Genes: LIPA or CEL Closed in the default model.

74. MAR03632, EC 2.3.1.26
   cholesterol + palmitoyl-CoA => cholesterol-ester-palm + CoA  (endoplasmic reticulum)
   Genes: SOAT1 or SOAT2
   Evidence: PMID 2760547, 7822296, 9242919 Closed in the default model.

75. MAR03691, EC 3.1.1.13
   cholesterol-ester-palm + H2O => cholesterol + H+ + palmitate  (endoplasmic reticulum)
   Genes: LIPA or CEL
   Evidence: PMID 11230747, 8112342 Closed in the default model.

76. MAR03633, EC 2.3.1.26
   7-hexadecenoyl-CoA + cholesterol => cholesterol-ester-7-hexa + CoA  (endoplasmic reticulum)
   Genes: SOAT1 or SOAT2 Closed in the default model.

77. MAR03692, EC 3.1.1.13
   cholesterol-ester-7-hexa + H2O => 7-palmitoleic acid + cholesterol + H+  (endoplasmic reticulum)
   Genes: LIPA or CEL Closed in the default model.

78. MAR03634, EC 2.3.1.26
   cholesterol + palmitoleoyl-CoA => cholesterol-ester-palmn + CoA  (endoplasmic reticulum)
   Genes: SOAT1 or SOAT2
   Evidence: PMID 2760547, 7822296, 9242919 Closed in the default model.

79. MAR03693, EC 3.1.1.13
   cholesterol-ester-palmn + H2O => cholesterol + H+ + palmitolate  (endoplasmic reticulum)
   Genes: LIPA or CEL
   Evidence: PMID 11230747, 8112342 Closed in the default model.

80. MAR03635, EC 2.3.1.26
   cholesterol + heptadecanoyl-CoA => cholesterol-ester-hepta + CoA  (endoplasmic reticulum)
   Genes: SOAT1 or SOAT2 Closed in the default model.

81. MAR03694, EC 3.1.1.13
   cholesterol-ester-hepta + H2O => cholesterol + H+ + margaric acid  (endoplasmic reticulum)
   Genes: LIPA or CEL Closed in the default model.

82. MAR03636, EC 2.3.1.26
   (10Z)-heptadecenoyl-CoA + cholesterol => cholesterol-ester-10-hepta + CoA  (endoplasmic reticulum)
   Genes: SOAT1 or SOAT2 Closed in the default model.

83. MAR03695, EC 3.1.1.13
   cholesterol-ester-10-hepta + H2O => (10Z)-heptadecenoic acid + cholesterol + H+  (endoplasmic reticulum)
   Genes: LIPA or CEL Closed in the default model.

84. MAR03637, EC 2.3.1.26
   9-heptadecenoyl-CoA + cholesterol => cholesterol-ester-9-heptade + CoA  (endoplasmic reticulum)
   Genes: SOAT1 or SOAT2 Closed in the default model.

85. MAR03696, EC 3.1.1.13
   cholesterol-ester-9-heptade + H2O => 9-heptadecylenic acid + cholesterol + H+  (endoplasmic reticulum)
   Genes: LIPA or CEL Closed in the default model.

86. MAR03638, EC 2.3.1.26
   cholesterol + stearoyl-CoA => cholesterol-ester-stea + CoA  (endoplasmic reticulum)
   Genes: SOAT1 or SOAT2
   Evidence: PMID 2760547, 7822296, 9242919 Closed in the default model.

87. MAR03697, EC 3.1.1.13
   cholesterol-ester-stea + H2O => cholesterol + H+ + stearate  (endoplasmic reticulum)
   Genes: LIPA or CEL
   Evidence: PMID 11230747, 8112342 Closed in the default model.

88. MAR03639, EC 2.3.1.26
   (13Z)-octadecenoyl-CoA + cholesterol => cholesterol-ester-13-octade + CoA  (endoplasmic reticulum)
   Genes: SOAT1 or SOAT2 Closed in the default model.

89. MAR03698, EC 3.1.1.13
   cholesterol-ester-13-octade + H2O => (13Z)-octadecenoic acid + cholesterol + H+  (endoplasmic reticulum)
   Genes: LIPA or CEL Closed in the default model.

90. MAR03640, EC 2.3.1.26
   cholesterol + cis-vaccenoyl-CoA => cholesterol-ester-cis-vac + CoA  (endoplasmic reticulum)
   Genes: SOAT1 or SOAT2 Closed in the default model.

91. MAR03699, EC 3.1.1.13
   cholesterol-ester-cis-vac + H2O => cholesterol + cis-vaccenic acid + H+  (endoplasmic reticulum)
   Genes: LIPA or CEL Closed in the default model.

92. MAR03641, EC 2.3.1.26
   cholesterol + oleoyl-CoA => cholesterol-ester-ol + CoA  (endoplasmic reticulum)
   Genes: SOAT1 or SOAT2
   Evidence: PMID 2760547, 7822296, 9242919 Closed in the default model.

93. MAR03700, EC 3.1.1.13
   cholesterol-ester-ol + H2O => cholesterol + H+ + oleate  (endoplasmic reticulum)
   Genes: LIPA or CEL
   Evidence: PMID 11230747, 8112342 Closed in the default model.

94. MAR03642, EC 2.3.1.26
   (9E)-octadecenoyl-CoA + cholesterol => cholesterol-ester-9-octa + CoA  (endoplasmic reticulum)
   Genes: SOAT1 or SOAT2 Closed in the default model.

95. MAR03701, EC 3.1.1.13
   cholesterol-ester-9-octa + H2O => cholesterol + elaidate + H+  (endoplasmic reticulum)
   Genes: LIPA or CEL Closed in the default model.

96. MAR03643, EC 2.3.1.26
   (7Z)-octadecenoyl-CoA + cholesterol => cholesterol-ester-7-octade + CoA  (endoplasmic reticulum)
   Genes: SOAT1 or SOAT2 Closed in the default model.

97. MAR03644, EC 2.3.1.26
   (6Z,9Z)-octadecadienoyl-CoA + cholesterol => cholesterol-ester-6,9-octa + CoA  (endoplasmic reticulum)
   Genes: SOAT1 or SOAT2 Closed in the default model.

98. MAR03703, EC 3.1.1.13
   cholesterol-ester-6,9-octa + H2O => (6Z,9Z)-octadecadienoic acid + cholesterol + H+  (endoplasmic reticulum)
   Genes: LIPA or CEL Closed in the default model.

99. MAR03645, EC 2.3.1.26
   cholesterol + nonadecanoyl-CoA => cholesterol-ester-nanode + CoA  (endoplasmic reticulum)
   Genes: SOAT1 or SOAT2 Closed in the default model.

100. MAR03704, EC 3.1.1.13
   cholesterol-ester-nanode + H2O => cholesterol + H+ + nonadecylic acid  (endoplasmic reticulum)
   Genes: LIPA or CEL Closed in the default model.

101. MAR03646, EC 2.3.1.26
   cholesterol + eicosanoyl-CoA => cholesterol-ester-eico + CoA  (endoplasmic reticulum)
   Genes: SOAT1 or SOAT2 Closed in the default model.

102. MAR03705, EC 3.1.1.13
   cholesterol-ester-eico + H2O => cholesterol + eicosanoate + H+  (endoplasmic reticulum)
   Genes: LIPA or CEL Closed in the default model.

103. MAR03647, EC 2.3.1.26
   (13Z)-eicosenoyl-CoA + cholesterol => cholesterol-ester-13-eicose + CoA  (endoplasmic reticulum)
   Genes: SOAT1 or SOAT2 Closed in the default model.

104. MAR03706, EC 3.1.1.13
   cholesterol-ester-13-eicose + H2O => (13Z)-eicosenoic acid + cholesterol + H+  (endoplasmic reticulum)
   Genes: LIPA or CEL Closed in the default model.

105. MAR03648, EC 2.3.1.26
   (11Z)-eicosenoyl-CoA + cholesterol => cholesterol-ester-11-eico + CoA  (endoplasmic reticulum)
   Genes: SOAT1 or SOAT2 Closed in the default model.

106. MAR03707, EC 3.1.1.13
   cholesterol-ester-11-eico + H2O => cholesterol + cis-gondoic acid + H+  (endoplasmic reticulum)
   Genes: LIPA or CEL Closed in the default model.

107. MAR03649, EC 2.3.1.26
   9-eicosenoyl-CoA + cholesterol => cholesterol-ester-9-eicose + CoA  (endoplasmic reticulum)
   Genes: SOAT1 or SOAT2 Closed in the default model.

108. MAR03708, EC 3.1.1.13
   cholesterol-ester-9-eicose + H2O => 9-eicosenoic acid + cholesterol + H+  (endoplasmic reticulum)
   Genes: LIPA or CEL Closed in the default model.

109. MAR03650, EC 2.3.1.26
   (8Z,11Z)-eicosadienoyl-CoA + cholesterol => cholesterol-ester-8,11-eico + CoA  (endoplasmic reticulum)
   Genes: SOAT1 or SOAT2 Closed in the default model.

110. MAR03709, EC 3.1.1.13
   cholesterol-ester-8,11-eico + H2O => 8,11-eicosadienoic acid + cholesterol + H+  (endoplasmic reticulum)
   Genes: LIPA or CEL Closed in the default model.

111. MAR03651, EC 2.3.1.26
   (5Z,8Z,11Z)-eicosatrienoyl-CoA + cholesterol => cholesterol-ester-5,8,11-eico + CoA  (endoplasmic reticulum)
   Genes: SOAT1 or SOAT2 Closed in the default model.

112. MAR03710, EC 3.1.1.13
   cholesterol-ester-5,8,11-eico + H2O => cholesterol + H+ + mead acid  (endoplasmic reticulum)
   Genes: LIPA or CEL Closed in the default model.

113. MAR03652, EC 2.3.1.26
   cholesterol + heneicosanoyl-CoA => cholesterol-ester-heneico + CoA  (endoplasmic reticulum)
   Genes: SOAT1 or SOAT2 Closed in the default model.

114. MAR03711, EC 3.1.1.13
   cholesterol-ester-heneico + H2O => cholesterol + H+ + henicosanoic acid  (endoplasmic reticulum)
   Genes: LIPA or CEL Closed in the default model.

115. MAR03653, EC 2.3.1.26
   cholesterol + docosanoyl-CoA => cholesterol-ester-docosa + CoA  (endoplasmic reticulum)
   Genes: SOAT1 or SOAT2 Closed in the default model.

116. MAR03712, EC 3.1.1.13
   cholesterol-ester-docosa + H2O => behenic acid + cholesterol + H+  (endoplasmic reticulum)
   Genes: LIPA or CEL Closed in the default model.

117. MAR03654, EC 2.3.1.26
   (13Z)-docosenoyl-CoA + cholesterol => cholesterol-ester-13-docose + CoA  (endoplasmic reticulum)
   Genes: SOAT1 or SOAT2 Closed in the default model.

118. MAR03713, EC 3.1.1.13
   cholesterol-ester-13-docose + H2O => cholesterol + cis-erucic acid + H+  (endoplasmic reticulum)
   Genes: LIPA or CEL Closed in the default model.

119. MAR03655, EC 2.3.1.26
   (11Z)-docosenoyl-CoA + cholesterol => cholesterol-ester-11-docose + CoA  (endoplasmic reticulum)
   Genes: SOAT1 or SOAT2 Closed in the default model.

120. MAR03714, EC 3.1.1.13
   cholesterol-ester-11-docose + H2O => cholesterol + cis-cetoleic acid + H+  (endoplasmic reticulum)
   Genes: LIPA or CEL Closed in the default model.

121. MAR03656, EC 2.3.1.26
   cholesterol + tricosanoyl-CoA => cholesterol-ester-trico + CoA  (endoplasmic reticulum)
   Genes: SOAT1 or SOAT2 Closed in the default model.

122. MAR03715, EC 3.1.1.13
   cholesterol-ester-trico + H2O => cholesterol + H+ + tricosanoic acid  (endoplasmic reticulum)
   Genes: LIPA or CEL Closed in the default model.

123. MAR03657, EC 2.3.1.26
   cholesterol + tetracosanoyl-CoA => cholesterol-ester-tetraco + CoA  (endoplasmic reticulum)
   Genes: SOAT1 or SOAT2 Closed in the default model.

124. MAR03716, EC 3.1.1.13
   cholesterol-ester-tetraco + H2O => cholesterol + H+ + lignocerate  (endoplasmic reticulum)
   Genes: LIPA or CEL Closed in the default model.

125. MAR03658, EC 2.3.1.26
   (15Z)-tetracosenoyl-CoA + cholesterol => cholesterol-ester-15-tetra + CoA  (endoplasmic reticulum)
   Genes: SOAT1 or SOAT2 Closed in the default model.

126. MAR03717, EC 3.1.1.13
   cholesterol-ester-15-tetra + H2O => cholesterol + H+ + nervonic acid  (endoplasmic reticulum)
   Genes: LIPA or CEL Closed in the default model.

127. MAR03659, EC 2.3.1.26
   cholesterol + hexacosanoyl-CoA => cholesterol-ester-hexacosa + CoA  (endoplasmic reticulum)
   Genes: SOAT1 or SOAT2 Closed in the default model.

128. MAR03718, EC 3.1.1.13
   cholesterol-ester-hexacosa + H2O => cerotic acid + cholesterol + H+  (endoplasmic reticulum)
   Genes: LIPA or CEL Closed in the default model.

129. MAR03660, EC 2.3.1.26
   cholesterol + hexacosenoyl-CoA => cholesterol-ester-hexecose + CoA  (endoplasmic reticulum)
   Genes: SOAT1 or SOAT2 Closed in the default model.

130. MAR03719, EC 3.1.1.13
   cholesterol-ester-hexecose + H2O => cholesterol + H+ + ximenic acid  (endoplasmic reticulum)
   Genes: LIPA or CEL Closed in the default model.

131. MAR03661, EC 2.3.1.26
   cholesterol + linolenoyl-CoA => cholesterol-ester-linolen + CoA  (endoplasmic reticulum)
   Genes: SOAT1 or SOAT2
   Evidence: PMID 2760547, 7822296, 9242919 Closed in the default model.

132. MAR03720, EC 3.1.1.13
   cholesterol-ester-linolen + H2O => cholesterol + H+ + linolenate  (endoplasmic reticulum)
   Genes: LIPA or CEL
   Evidence: PMID 11230747, 8112342 Closed in the default model.

133. MAR03662, EC 2.3.1.26
   (6Z,9Z,12Z,15Z)-octadecatetraenoyl-CoA + cholesterol => cholesterol-ester-6,9,12,15-octa + CoA  (endoplasmic reticulum)
   Genes: SOAT1 or SOAT2 Closed in the default model.

134. MAR03721, EC 3.1.1.13
   cholesterol-ester-6,9,12,15-octa + H2O => cholesterol + H+ + stearidonic acid  (endoplasmic reticulum)
   Genes: LIPA or CEL Closed in the default model.

135. MAR03663, EC 2.3.1.26
   (8Z,11Z,14Z,17Z)-eicosatetraenoyl-CoA + cholesterol => cholesterol-ester-8,11,14,17-eico + CoA  (endoplasmic reticulum)
   Genes: SOAT1 or SOAT2 Closed in the default model.

136. MAR03722, EC 3.1.1.13
   cholesterol-ester-8,11,14,17-eico + H2O => cholesterol + H+ + omega-3-arachidonic acid  (endoplasmic reticulum)
   Genes: LIPA or CEL Closed in the default model.

137. MAR03664, EC 2.3.1.26
   (5Z,8Z,11Z,14Z,17Z)-eicosapentaenoyl-CoA + cholesterol => cholesterol-ester-5,8,11,14,17-eico + CoA  (endoplasmic reticulum)
   Genes: SOAT1 or SOAT2 Closed in the default model.

138. MAR03723, EC 3.1.1.13
   cholesterol-ester-5,8,11,14,17-eico + H2O => cholesterol + EPA + H+  (endoplasmic reticulum)
   Genes: LIPA or CEL Closed in the default model.

139. MAR03665, EC 2.3.1.26
   (7Z,10Z,13Z,16Z,19Z)-docosapentaenoyl-CoA + cholesterol => cholesterol-ester-7,10,13,16,19-docosa + CoA  (endoplasmic reticulum)
   Genes: SOAT1 or SOAT2 Closed in the default model.

140. MAR03724, EC 3.1.1.13
   cholesterol-ester-7,10,13,16,19-docosa + H2O => cholesterol + DPA + H+  (endoplasmic reticulum)
   Genes: LIPA or CEL Closed in the default model.

141. MAR03666, EC 2.3.1.26
   (9Z,12Z,15Z,18Z,21Z)-tetracosapentaenoyl-CoA + cholesterol => cholesterol-ester-9,12,15,18,21-tetra + CoA  (endoplasmic reticulum)
   Genes: SOAT1 or SOAT2 Closed in the default model.

142. MAR03725, EC 3.1.1.13
   cholesterol-ester-9,12,15,18,21-tetra + H2O => (9Z,12Z,15Z,18Z,21Z)-TPA + cholesterol + H+  (endoplasmic reticulum)
   Genes: LIPA or CEL Closed in the default model.

143. MAR03667, EC 2.3.1.26
   (6Z,9Z,12Z,15Z,18Z,21Z)-tetracosahexaenoyl-CoA + cholesterol => cholesterol-ester-6,9,12,15,18,21-tetra + CoA  (endoplasmic reticulum)
   Genes: SOAT1 or SOAT2 Closed in the default model.

144. MAR03726, EC 3.1.1.13
   cholesterol-ester-6,9,12,15,18,21-tetra + H2O => (6Z,9Z,12Z,15Z,18Z,21Z)-THA + cholesterol + H+  (endoplasmic reticulum)
   Genes: LIPA or CEL Closed in the default model.

145. MAR03668, EC 2.3.1.26
   (4Z,7Z,10Z,13Z,16Z,19Z)-docosahexaenoyl-CoA + cholesterol => cholesterol-ester-4,7,10,13,16,19-doco + CoA  (endoplasmic reticulum)
   Genes: SOAT1 or SOAT2 Closed in the default model.

146. MAR03727, EC 3.1.1.13
   cholesterol-ester-4,7,10,13,16,19-doco + H2O => cholesterol + DHA + H+  (endoplasmic reticulum)
   Genes: LIPA or CEL Closed in the default model.

147. MAR03669, EC 2.3.1.26
   (11Z,14Z,17Z)-eicosatrienoyl-CoA + cholesterol => cholesterol-ester-11,14,17-eico + CoA  (endoplasmic reticulum)
   Genes: SOAT1 or SOAT2 Closed in the default model.

148. MAR03728, EC 3.1.1.13
   cholesterol-ester-11,14,17-eico + H2O => (11Z,14Z,17Z)-eicosatrienoic acid + cholesterol + H+  (endoplasmic reticulum)
   Genes: LIPA or CEL Closed in the default model.

149. MAR03670, EC 2.3.1.26
   13,16,19-docosatrienoyl-CoA + cholesterol => cholesterol-ester-13,16,19-doco + CoA  (endoplasmic reticulum)
   Genes: SOAT1 or SOAT2 Closed in the default model.

150. MAR03729, EC 3.1.1.13
   cholesterol-ester-13,16,19-doco + H2O => 13,16,19-docosatrienoic acid + cholesterol + H+  (endoplasmic reticulum)
   Genes: LIPA or CEL Closed in the default model.

151. MAR03671, EC 2.3.1.26
   10,13,16,19-docosatetraenoyl-CoA + cholesterol => cholesterol-ester-10,13,16,19-docosa + CoA  (endoplasmic reticulum)
   Genes: SOAT1 or SOAT2 Closed in the default model.

152. MAR03672, EC 2.3.1.26
   12,15,18,21-tetracosatetraenoyl-CoA + cholesterol => cholesterol-ester-12,15,18,21-tetracosa + CoA  (endoplasmic reticulum)
   Genes: SOAT1 or SOAT2 Closed in the default model.

153. MAR03673, EC 2.3.1.26
   cholesterol + linoleoyl-CoA => cholesterol-ester-lin + CoA  (endoplasmic reticulum)
   Genes: SOAT1 or SOAT2
   Evidence: PMID 2760547, 7822296, 9242919 Closed in the default model.

154. MAR03732, EC 3.1.1.13
   cholesterol-ester-lin + H2O => cholesterol + H+ + linoleate  (endoplasmic reticulum)
   Genes: LIPA or CEL
   Evidence: PMID 11230747, 8112342 Closed in the default model.

155. MAR03674, EC 2.3.1.26
   cholesterol + gamma-linolenoyl-CoA => cholesterol-ester-gamma-lin + CoA  (endoplasmic reticulum)
   Genes: SOAT1 or SOAT2
   Evidence: PMID 2760547, 7822296, 9242919 Closed in the default model.

156. MAR03733, EC 3.1.1.13
   cholesterol-ester-gamma-lin + H2O => cholesterol + gamma-linolenate + H+  (endoplasmic reticulum)
   Genes: LIPA or CEL
   Evidence: PMID 11230747, 8112342 Closed in the default model.

157. MAR03675, EC 2.3.1.26
   cholesterol + dihomo-gamma-linolenoyl-CoA => cholesterol-ester-dihomo-gamma + CoA  (endoplasmic reticulum)
   Genes: SOAT1 or SOAT2 Closed in the default model.

158. MAR03734, EC 3.1.1.13
   cholesterol-ester-dihomo-gamma + H2O => cholesterol + dihomo-gamma-linolenate + H+  (endoplasmic reticulum)
   Genes: LIPA or CEL Closed in the default model.

159. MAR03676, EC 2.3.1.26
   arachidonyl-CoA + cholesterol => cholesterol-ester-arach + CoA  (endoplasmic reticulum)
   Genes: SOAT1 or SOAT2
   Evidence: PMID 2760547, 7822296, 9242919 Closed in the default model.

160. MAR03735, EC 3.1.1.13
   cholesterol-ester-arach + H2O => arachidonate + cholesterol + H+  (endoplasmic reticulum)
   Genes: LIPA or CEL
   Evidence: PMID 11230747, 8112342 Closed in the default model.

161. MAR03677, EC 2.3.1.26
   (7Z,10Z,13Z,16Z)-docosatetraenoyl-CoA + cholesterol => cholesterol-ester-7,10,13,16-docosa + CoA  (endoplasmic reticulum)
   Genes: SOAT1 or SOAT2 Closed in the default model.

162. MAR03736, EC 3.1.1.13
   cholesterol-ester-7,10,13,16-docosa + H2O => adrenic acid + cholesterol + H+  (endoplasmic reticulum)
   Genes: LIPA or CEL Closed in the default model.

163. MAR03678, EC 2.3.1.26
   (9Z,12Z,15Z,18Z)-tetracosatetraenoyl-CoA + cholesterol => cholesterol-ester-9,12,15,18-tetraco + CoA  (endoplasmic reticulum)
   Genes: SOAT1 or SOAT2 Closed in the default model.

164. MAR03737, EC 3.1.1.13
   cholesterol-ester-9,12,15,18-tetraco + H2O => (9Z,12Z,15Z,18Z)-TTA + cholesterol + H+  (endoplasmic reticulum)
   Genes: LIPA or CEL Closed in the default model.

165. MAR03679, EC 2.3.1.26
   (6Z,9Z,12Z,15Z,18Z)-tetracosapentaenoyl-CoA + cholesterol => cholesterol-ester-6,9,12,15,18-tetraco + CoA  (endoplasmic reticulum)
   Genes: SOAT1 or SOAT2 Closed in the default model.

166. MAR03738, EC 3.1.1.13
   cholesterol-ester-6,9,12,15,18-tetraco + H2O => (6Z,9Z,12Z,15Z,18Z)-TPA + cholesterol + H+  (endoplasmic reticulum)
   Genes: LIPA or CEL Closed in the default model.

167. MAR03680, EC 2.3.1.26
   (4Z,7Z,10Z,13Z,16Z)-docosapentaenoyl-CoA + cholesterol => cholesterol-ester-4,7,10,13,16-docosa + CoA  (endoplasmic reticulum)
   Genes: SOAT1 or SOAT2 Closed in the default model.

168. MAR03739, EC 3.1.1.13
   cholesterol-ester-4,7,10,13,16-docosa + H2O => (4Z,7Z,10Z,13Z,16Z)-DPA + cholesterol + H+  (endoplasmic reticulum)
   Genes: LIPA or CEL Closed in the default model.

169. MAR03681, EC 2.3.1.26
   (11Z,14Z)-eicosadienoyl-CoA + cholesterol => cholesterol-ester-11,14-eicosa + CoA  (endoplasmic reticulum)
   Genes: SOAT1 or SOAT2 Closed in the default model.

170. MAR03740, EC 3.1.1.13
   cholesterol-ester-11,14-eicosa + H2O => (11Z,14Z)-eicosadienoic acid + cholesterol + H+  (endoplasmic reticulum)
   Genes: LIPA or CEL Closed in the default model.

171. MAR03682, EC 2.3.1.26
   (13Z,16Z)-docosadienoyl-CoA + cholesterol => cholesterol-ester-13,16-docosa + CoA  (endoplasmic reticulum)
   Genes: SOAT1 or SOAT2 Closed in the default model.

172. MAR03741, EC 3.1.1.13
   cholesterol-ester-13,16-docosa + H2O => (13Z,16Z)-docosadienoic acid + cholesterol + H+  (endoplasmic reticulum)
   Genes: LIPA or CEL Closed in the default model.

173. MAR03683, EC 2.3.1.26
   10,13,16-docosatrienoyl-CoA + cholesterol => cholesterol-ester-10,13,16-docosa + CoA  (endoplasmic reticulum)
   Genes: SOAT1 or SOAT2 Closed in the default model.

Subsystem: Formation and hydrolysis of cholesterol esters